729.347 (emmamglass/PATHGENN): Limonene and pinene degradation
Organism: Parahaemophilus parainfluenzae
6 reactions and 4 genes.
The model file names no subsystems; reactions are grouped by the subsystem or pathway that their identifiers have in BiGG, VMH, KEGG or MetaCyc, so a group may be only a fragment of its pathway.
Identifiers like kphy:AOZ06_24390 are KEGG genes, often of other species, which seem to stand in for this genome's matching genes.

- (4S,7R)-4-Isopropenyl-7-methyl-2-oxo-oxepanone + H2O -> (3S)-6-Hydroxy-3-isopropenyl-heptanoate + H+ in the cytosol. 4-isopropenyl-7-methyloxepan-2-one lactonohydrolase (EC 3.1.1.83), encoded by kphy:AOZ06_24390 or lmoi:VV02_16325.
- (+)-Limonene + NADPH + O2 + H+ -> Limonene oxide + H2O + NADP in the cytosol. limonene,NADPH:oxygen oxidoreductase (EC 1.14.13.107), encoded by rha:RHA1_ro11046.
- Limonene + NADH + O2 + H+ -> (4S)-Limonene-1,2-epoxide + H2O + NAD in the cytosol. (S)-limonene,NADH:oxygen oxidoreductase (EC 1.14.13.107), encoded by rha:RHA1_ro11046.
- NADH + O2 + H+ + (+)-Limonene -> H2O + NAD + Limonene oxide in the cytosol. Limonene 1,2-Monooxygenase (EC 1.14.13.107), encoded by rha:RHA1_ro11046.
- NADPH + O2 + H+ + Limonene -> H2O + NADP + (4S)-Limonene-1,2-epoxide in the cytosol. (S)-limonene,NADPH:oxygen oxidoreductase (EC 1.14.13.107), encoded by rha:RHA1_ro11046.
- Perillaldehyde + H2O + NAD <-> Perillic acid + NADH + 2 H+ in the cytosol. Aldehyde:NAD+ oxidoreductase (EC 1.2.1.3), encoded by aseg:NCTC10977_01488.

Genes: kphy:AOZ06_24390, lmoi:VV02_16325, rha:RHA1_ro11046, aseg:NCTC10977_01488